One subsystem of modelSCE_HSA (edkerk/pcSecYeastSpecies), a genome-scale metabolic model of Saccharomyces cerevisiae S288C: 9745 reactions and 290 genes (part 34 of 40).
The model file names no subsystems; reactions are grouped by the subsystem or pathway that their identifiers have in BiGG, VMH, KEGG or MetaCyc, so a group may be only a fragment of its pathway.

8119. YCR044C Signal peptidase
   H2O [cytoplasm] + YCR044C_translocate_3 [cytoplasm] => YCR044C [endoplasmic reticulum] + YCR044C_sp [endoplasmic reticulum]

8120. YCR044C_export sp to cytosol
   YCR044C_sp [endoplasmic reticulum] => YCR044C_sp [cytoplasm]

8121. YCR044C_ERADM_sec_Sbh1p_Sss1p_Ssh1p_Cdc48p_Ubx2p_Ufd1p_Npl4p_complex
   8 Ubiquitin_for_Transfer [cytoplasm] + YCR044C_misf_G5 [endoplasmic reticulum] => 8 Ubiquitin [cytoplasm] + YCR044C_misf_G6 [cytoplasm]

8122. YCR044C_COPII_common_ERGLA_Sec12p_Sar1p_Sec23p_Sec24p_Erv29p COPII formation
   YCR044C_COP_coated [endoplasmic reticulum] => YCR044C_COP_coated [cytoplasm]

8123. YCR044C_COPII_common_ERGLA_Ypt1p_Uso1p_bug1p_Bet3p_Bet5p_Trs20p_Trs23p_Trs31p_Trs33p COPII fusion
   H2O [cytoplasm] + GTP [cytoplasm] + YCR044C_COP_coated [cytoplasm] => H+ [cytoplasm] + phosphate [cytoplasm] + GDP [cytoplasm] + YCR044C [Golgi]

8124. YCR044C mature GLER COPI formation Arf1p Gea1p Gea2p Rer1p Erd2p Cop1p Sec26p Sec27p Sec21p Ret2p Sec28p Ret3p
   2 H2O [cytoplasm] + 2 GTP [cytoplasm] + YCR044C_mature [Golgi] => 2 H+ [cytoplasm] + 2 phosphate [cytoplasm] + 2 GDP [cytoplasm] + YCR044C_mature_COPI_G1 [cytoplasm]

8125. YCR044C mature GLER COPI uncoating and fission Rer1p Ret2p Cop1p Sec27p Sec21p Bet1p
   YCR044C_mature_COPI_G1 [cytoplasm] => YCR044C_mature [endoplasmic reticulum]

8126. YCR044C_mature_GLER3_final demand
   YCR044C_mature [endoplasmic reticulum] => YCR044C_folding [endoplasmic reticulum membrane]

8127. YCR067C Signal peptidase
   H2O [cytoplasm] + YCR067C_translocate_3 [cytoplasm] => YCR067C [endoplasmic reticulum] + YCR067C_sp [endoplasmic reticulum]

8128. YCR067C_export sp to cytosol
   YCR067C_sp [endoplasmic reticulum] => YCR067C_sp [cytoplasm]

8129. YCR067C M9 ERADM sec Sbh1p Sss1p Ssh1p Cdc48p Ubx2p Ufd1p Npl4p complex
   8 Ubiquitin_for_Transfer [cytoplasm] + YCR067C_M9_misf_G5 [endoplasmic reticulum] => 8 Ubiquitin [cytoplasm] + YCR067C_M9_misf_G6 [cytoplasm]

8130. YCR067C M9 ERAD sec Dsk2p Rad23p Png1p Uba1p complex
   YCR067C_M9_misf_G6 [cytoplasm] => 6 N-acetyl-alpha-D-glucosamine 1-phosphate [cytoplasm] + 21 D-mannose [endoplasmic reticulum] + YCR067C_misfolding [cytoplasm]

8131. YCR067C_M8_COPII_common_ERGLA_Sec12p_Sar1p_Sec23p_Sec24p_Erv29p COPII formation
   YCR067C_M8_COP_coated [endoplasmic reticulum] => YCR067C_M8_COP_coated [cytoplasm]

8132. YCR067C_M8_COPII_common_ERGLA_Ypt1p_Uso1p_bug1p_Bet3p_Bet5p_Trs20p_Trs23p_Trs31p_Trs33p COPII fusion
   H2O [cytoplasm] + GTP [cytoplasm] + YCR067C_M8_COP_coated [cytoplasm] => H+ [cytoplasm] + phosphate [cytoplasm] + GDP [cytoplasm] + YCR067C_M8 [Golgi]

8133. YCR067C M8 GNG G4 mature GLER COPI formation Arf1p Gea1p Gea2p Rer1p Erd2p Cop1p Sec26p Sec27p Sec21p Ret2p Sec28p Ret3p
   2 H2O [cytoplasm] + 2 GTP [cytoplasm] + YCR067C_M8_GNG_G4_mature [Golgi] => 2 H+ [cytoplasm] + 2 phosphate [cytoplasm] + 2 GDP [cytoplasm] + YCR067C_M8_GNG_G4_mature_COPI_G1 [cytoplasm]

8134. YCR067C M8 GNG G4 mature GLER COPI uncoating and fission Rer1p Ret2p Cop1p Sec27p Sec21p Bet1p
   YCR067C_M8_GNG_G4_mature_COPI_G1 [cytoplasm] => YCR067C_mature [endoplasmic reticulum]

8135. YCR067C_M8_GNG_G4_mature_GLER3_final demand
   YCR067C_mature [endoplasmic reticulum] => YCR067C_folding [endoplasmic reticulum membrane]

8136. Importing YDL092W into n
   YDL092W_peptide [cytoplasm] => YDL092W_peptide [nucleus]

8137. export YDL092W subunit from n
   YDL092W_subunit [nucleus] => YDL092W_subunit [cytoplasm]

8138. YDL126C_Post_translation_PSTA_sec_BIP_NEFS_complex
   21 H2O [cytoplasm] + 21 ATP [cytoplasm] + YDL126C_translocate_3 [cytoplasm] => 21 H+ [cytoplasm] + 21 phosphate [cytoplasm] + 21 ADP [cytoplasm] + YDL126C [endoplasmic reticulum]

8139. YDL126C_Survaliancecplx formation of misfoled protein_Yos9p_Hrd1p_Hrd3p
   8 Ubiquitin_for_Transfer [cytoplasm] + YDL126C_misf_G5 [endoplasmic reticulum] => 8 Ubiquitin [cytoplasm] + YDL126C_misf_G6 [cytoplasm]

8140. YDL126C_COPII_common_ERGLA_Sec12p_Sar1p_Sec23p_Sec24p_Erv29p COPII formation
   YDL126C_COP_coated [endoplasmic reticulum] => YDL126C_COP_coated [cytoplasm]

8141. YDL126C_COPII_common_ERGLA_Ypt1p_Uso1p_bug1p_Bet3p_Bet5p_Trs20p_Trs23p_Trs31p_Trs33p COPII fusion
   H2O [cytoplasm] + GTP [cytoplasm] + YDL126C_COP_coated [cytoplasm] => H+ [cytoplasm] + phosphate [cytoplasm] + GDP [cytoplasm] + YDL126C [Golgi]

8142. YDL126C mature GLER COPI formation Arf1p Gea1p Gea2p Rer1p Erd2p Cop1p Sec26p Sec27p Sec21p Ret2p Sec28p Ret3p
   2 H2O [cytoplasm] + 2 GTP [cytoplasm] + YDL126C_mature [Golgi] => 2 H+ [cytoplasm] + 2 phosphate [cytoplasm] + 2 GDP [cytoplasm] + YDL126C_mature_COPI_G1 [cytoplasm]

8143. YDL126C mature GLER COPI uncoating and fission Rer1p Ret2p Cop1p Sec27p Sec21p Bet1p
   YDL126C_mature_COPI_G1 [cytoplasm] => YDL126C_mature [endoplasmic reticulum]

8144. YDL145C_Post_translation_PSTA_sec_BIP_NEFS_complex
   30 H2O [cytoplasm] + 30 ATP [cytoplasm] + YDL145C_translocate_3 [cytoplasm] => 30 H+ [cytoplasm] + 30 phosphate [cytoplasm] + 30 ADP [cytoplasm] + YDL145C [endoplasmic reticulum]

8145. YDL145C_Survaliancecplx formation of misfoled protein_Yos9p_Hrd1p_Hrd3p
   8 Ubiquitin_for_Transfer [cytoplasm] + YDL145C_misf_G5 [endoplasmic reticulum] => 8 Ubiquitin [cytoplasm] + YDL145C_misf_G6 [cytoplasm]

8146. YDL145C_COPII_common_ERGLA_Sec12p_Sar1p_Sec23p_Sec24p_Erv29p COPII formation
   YDL145C_COP_coated [endoplasmic reticulum] => YDL145C_COP_coated [cytoplasm]

8147. YDL145C_COPII_common_ERGLA_Ypt1p_Uso1p_bug1p_Bet3p_Bet5p_Trs20p_Trs23p_Trs31p_Trs33p COPII fusion
   H2O [cytoplasm] + GTP [cytoplasm] + YDL145C_COP_coated [cytoplasm] => H+ [cytoplasm] + phosphate [cytoplasm] + GDP [cytoplasm] + YDL145C [Golgi]

8148. YDL145C mature transportFromGolgiToOthercompartment
   YDL145C_mature [Golgi] => YDL145C_folding [Golgi membrane]

8149. YDL192W_Post_translation_PSTA_sec_BIP_NEFS_complex
   5 H2O [cytoplasm] + 5 ATP [cytoplasm] + YDL192W_translocate_3 [cytoplasm] => 5 H+ [cytoplasm] + 5 phosphate [cytoplasm] + 5 ADP [cytoplasm] + YDL192W [endoplasmic reticulum]

8150. YDL192W_Survaliancecplx formation of misfoled protein_Yos9p_Hrd1p_Hrd3p
   8 Ubiquitin_for_Transfer [cytoplasm] + YDL192W_misf_G5 [endoplasmic reticulum] => 8 Ubiquitin [cytoplasm] + YDL192W_misf_G6 [cytoplasm]

8151. YDL192W_COPII_common_ERGLA_Sec12p_Sar1p_Sec23p_Sec24p_Erv29p COPII formation
   YDL192W_COP_coated [endoplasmic reticulum] => YDL192W_COP_coated [cytoplasm]

8152. YDL192W_COPII_common_ERGLA_Ypt1p_Uso1p_bug1p_Bet3p_Bet5p_Trs20p_Trs23p_Trs31p_Trs33p COPII fusion
   H2O [cytoplasm] + GTP [cytoplasm] + YDL192W_COP_coated [cytoplasm] => H+ [cytoplasm] + phosphate [cytoplasm] + GDP [cytoplasm] + YDL192W [Golgi]

8153. YDL232W Signal peptidase
   H2O [cytoplasm] + YDL232W_translocate_3 [cytoplasm] => YDL232W [endoplasmic reticulum] + YDL232W_sp [endoplasmic reticulum]

8154. YDL232W_export sp to cytosol
   YDL232W_sp [endoplasmic reticulum] => YDL232W_sp [cytoplasm]

8155. YDL232W_ERADM_sec_Sbh1p_Sss1p_Ssh1p_Cdc48p_Ubx2p_Ufd1p_Npl4p_complex
   8 Ubiquitin_for_Transfer [cytoplasm] + YDL232W_misf_G5 [endoplasmic reticulum] => 8 Ubiquitin [cytoplasm] + YDL232W_misf_G6 [cytoplasm]

8156. YDL232W_COPII_common_ERGLA_Sec12p_Sar1p_Sec23p_Sec24p_Erv29p COPII formation
   YDL232W_COP_coated [endoplasmic reticulum] => YDL232W_COP_coated [cytoplasm]

8157. YDL232W_COPII_common_ERGLA_Ypt1p_Uso1p_bug1p_Bet3p_Bet5p_Trs20p_Trs23p_Trs31p_Trs33p COPII fusion
   H2O [cytoplasm] + GTP [cytoplasm] + YDL232W_COP_coated [cytoplasm] => H+ [cytoplasm] + phosphate [cytoplasm] + GDP [cytoplasm] + YDL232W [Golgi]

8158. YDL232W mature GLER COPI formation Arf1p Gea1p Gea2p Rer1p Erd2p Cop1p Sec26p Sec27p Sec21p Ret2p Sec28p Ret3p
   2 H2O [cytoplasm] + 2 GTP [cytoplasm] + YDL232W_mature [Golgi] => 2 H+ [cytoplasm] + 2 phosphate [cytoplasm] + 2 GDP [cytoplasm] + YDL232W_mature_COPI_G1 [cytoplasm]

8159. YDL232W mature GLER COPI uncoating and fission Rer1p Ret2p Cop1p Sec27p Sec21p Bet1p
   YDL232W_mature_COPI_G1 [cytoplasm] => YDL232W_mature [endoplasmic reticulum]

8160. YDL232W_mature_GLER3_final demand
   YDL232W_mature [endoplasmic reticulum] => YDL232W_folding [endoplasmic reticulum membrane]

8161. YDR057W Signal peptidase
   H2O [cytoplasm] + YDR057W_translocate_3 [cytoplasm] => YDR057W [endoplasmic reticulum] + YDR057W_sp [endoplasmic reticulum]

8162. YDR057W_export sp to cytosol
   YDR057W_sp [endoplasmic reticulum] => YDR057W_sp [cytoplasm]

8163. YDR057W_DSB_M9_Survaliancecplx formation of misfoled protein_Yos9p_Hrd1p_Hrd3p
   8 Ubiquitin_for_Transfer [cytoplasm] + YDR057W_DSB_M9_misf_G5 [endoplasmic reticulum] => 8 Ubiquitin [cytoplasm] + YDR057W_DSB_M9_misf_G6 [cytoplasm]

8164. YDR057W DSB M9 ERAD sec Dsk2p Rad23p Png1p Uba1p complex
   YDR057W_DSB_M9_misf_G6 [cytoplasm] => 6 N-acetyl-alpha-D-glucosamine 1-phosphate [cytoplasm] + 21 D-mannose [endoplasmic reticulum] + YDR057W_misfolding [cytoplasm]

8165. YDR057W_DSB_M8_COPII_common_ERGLA_Sec12p_Sar1p_Sec23p_Sec24p_Erv29p COPII formation
   YDR057W_DSB_M8_COP_coated [endoplasmic reticulum] => YDR057W_DSB_M8_COP_coated [cytoplasm]

8166. YDR057W_DSB_M8_COPII_common_ERGLA_Ypt1p_Uso1p_bug1p_Bet3p_Bet5p_Trs20p_Trs23p_Trs31p_Trs33p COPII fusion
   H2O [cytoplasm] + GTP [cytoplasm] + YDR057W_DSB_M8_COP_coated [cytoplasm] => H+ [cytoplasm] + phosphate [cytoplasm] + GDP [cytoplasm] + YDR057W_DSB_M8 [Golgi]

8167. YDR057W DSB M8 GNG G4 mature GLER COPI formation Arf1p Gea1p Gea2p Rer1p Erd2p Cop1p Sec26p Sec27p Sec21p Ret2p Sec28p Ret3p
   2 H2O [cytoplasm] + 2 GTP [cytoplasm] + YDR057W_DSB_M8_GNG_G4_mature [Golgi] => 2 H+ [cytoplasm] + 2 phosphate [cytoplasm] + 2 GDP [cytoplasm] + YDR057W_DSB_M8_GNG_G4_mature_COPI_G1 [cytoplasm]

8168. YDR057W DSB M8 GNG G4 mature GLER COPI uncoating and fission Rer1p Ret2p Cop1p Sec27p Sec21p Bet1p
   YDR057W_DSB_M8_GNG_G4_mature_COPI_G1 [cytoplasm] => YDR057W_mature [endoplasmic reticulum]

8169. YDR057W_DSB_M8_GNG_G4_mature_GLER3_final demand
   YDR057W_mature [endoplasmic reticulum] => YDR057W_folding [endoplasmic reticulum membrane]

8170. YDR086C_Post_translation_PSTA_sec_BIP_NEFS_complex
   2 H2O [cytoplasm] + 2 ATP [cytoplasm] + YDR086C_translocate_3 [cytoplasm] => 2 H+ [cytoplasm] + 2 phosphate [cytoplasm] + 2 ADP [cytoplasm] + YDR086C [endoplasmic reticulum]

8171. YDR086C_ERADM_sec_Sbh1p_Sss1p_Ssh1p_Cdc48p_Ubx2p_Ufd1p_Npl4p_complex
   8 Ubiquitin_for_Transfer [cytoplasm] + YDR086C_misf_G5 [endoplasmic reticulum] => 8 Ubiquitin [cytoplasm] + YDR086C_misf_G6 [cytoplasm]

8172. YDR086C_COPII_common_ERGLA_Sec12p_Sar1p_Sec23p_Sec24p_Erv29p COPII formation
   YDR086C_COP_coated [endoplasmic reticulum] => YDR086C_COP_coated [cytoplasm]

8173. YDR086C_COPII_common_ERGLA_Ypt1p_Uso1p_bug1p_Bet3p_Bet5p_Trs20p_Trs23p_Trs31p_Trs33p COPII fusion
   H2O [cytoplasm] + GTP [cytoplasm] + YDR086C_COP_coated [cytoplasm] => H+ [cytoplasm] + phosphate [cytoplasm] + GDP [cytoplasm] + YDR086C [Golgi]

8174. YDR086C mature GLER COPI formation Arf1p Gea1p Gea2p Rer1p Erd2p Cop1p Sec26p Sec27p Sec21p Ret2p Sec28p Ret3p
   2 H2O [cytoplasm] + 2 GTP [cytoplasm] + YDR086C_mature [Golgi] => 2 H+ [cytoplasm] + 2 phosphate [cytoplasm] + 2 GDP [cytoplasm] + YDR086C_mature_COPI_G1 [cytoplasm]

8175. YDR086C mature GLER COPI uncoating and fission Rer1p Ret2p Cop1p Sec27p Sec21p Bet1p
   YDR086C_mature_COPI_G1 [cytoplasm] => YDR086C_mature [endoplasmic reticulum]

8176. YDR086C_mature_GLER3_final demand
   YDR086C_mature [endoplasmic reticulum] => YDR086C_folding [endoplasmic reticulum membrane]

8177. YDR238C_Post_translation_PSTA_sec_BIP_NEFS_complex
   24 H2O [cytoplasm] + 24 ATP [cytoplasm] + YDR238C_translocate_3 [cytoplasm] => 24 H+ [cytoplasm] + 24 phosphate [cytoplasm] + 24 ADP [cytoplasm] + YDR238C [endoplasmic reticulum]

8178. YDR238C_Survaliancecplx formation of misfoled protein_Yos9p_Hrd1p_Hrd3p
   8 Ubiquitin_for_Transfer [cytoplasm] + YDR238C_misf_G5 [endoplasmic reticulum] => 8 Ubiquitin [cytoplasm] + YDR238C_misf_G6 [cytoplasm]

8179. YDR238C_COPII_common_ERGLA_Sec12p_Sar1p_Sec23p_Sec24p_Erv29p COPII formation
   YDR238C_COP_coated [endoplasmic reticulum] => YDR238C_COP_coated [cytoplasm]

8180. YDR238C_COPII_common_ERGLA_Ypt1p_Uso1p_bug1p_Bet3p_Bet5p_Trs20p_Trs23p_Trs31p_Trs33p COPII fusion
   H2O [cytoplasm] + GTP [cytoplasm] + YDR238C_COP_coated [cytoplasm] => H+ [cytoplasm] + phosphate [cytoplasm] + GDP [cytoplasm] + YDR238C [Golgi]

8181. YDR245W Signal peptidase
   H2O [cytoplasm] + YDR245W_translocate_3 [cytoplasm] => YDR245W [endoplasmic reticulum] + YDR245W_sp [endoplasmic reticulum]

8182. YDR245W_export sp to cytosol
   YDR245W_sp [endoplasmic reticulum] => YDR245W_sp [cytoplasm]

8183. YDR245W_ERADM_sec_Sbh1p_Sss1p_Ssh1p_Cdc48p_Ubx2p_Ufd1p_Npl4p_complex
   8 Ubiquitin_for_Transfer [cytoplasm] + YDR245W_misf_G5 [endoplasmic reticulum] => 8 Ubiquitin [cytoplasm] + YDR245W_misf_G6 [cytoplasm]

8184. YDR245W_COPII_common_ERGLA_Sec12p_Sar1p_Sec23p_Sec24p_Erv29p COPII formation
   YDR245W_COP_coated [endoplasmic reticulum] => YDR245W_COP_coated [cytoplasm]

8185. YDR245W_COPII_common_ERGLA_Ypt1p_Uso1p_bug1p_Bet3p_Bet5p_Trs20p_Trs23p_Trs31p_Trs33p COPII fusion
   H2O [cytoplasm] + GTP [cytoplasm] + YDR245W_COP_coated [cytoplasm] => H+ [cytoplasm] + phosphate [cytoplasm] + GDP [cytoplasm] + YDR245W [Golgi]

8186. YDR245W mature GLER COPI formation Arf1p Gea1p Gea2p Rer1p Erd2p Cop1p Sec26p Sec27p Sec21p Ret2p Sec28p Ret3p
   2 H2O [cytoplasm] + 2 GTP [cytoplasm] + YDR245W_mature [Golgi] => 2 H+ [cytoplasm] + 2 phosphate [cytoplasm] + 2 GDP [cytoplasm] + YDR245W_mature_COPI_G1 [cytoplasm]

8187. YDR245W mature GLER COPI uncoating and fission Rer1p Ret2p Cop1p Sec27p Sec21p Bet1p
   YDR245W_mature_COPI_G1 [cytoplasm] => YDR245W_mature [endoplasmic reticulum]

8188. YDR245W_mature_GLER3_final demand
   YDR245W_mature [endoplasmic reticulum] => YDR245W_folding [endoplasmic reticulum membrane]

8189. sec_MPoLII_complex_formation
   YPL050C_folding [endoplasmic reticulum membrane] + YEL036C_folding [endoplasmic reticulum membrane] + YDR245W_folding [endoplasmic reticulum membrane] + YJL183W_folding [Golgi] + YJR075W_folding [Golgi] => sec_MPoLII_complex [Golgi membrane]

8190. YDR246W_Post_translation_PSTA_sec_BIP_NEFS_complex
   6 H2O [cytoplasm] + 6 ATP [cytoplasm] + YDR246W_translocate_3 [cytoplasm] => 6 H+ [cytoplasm] + 6 phosphate [cytoplasm] + 6 ADP [cytoplasm] + YDR246W [endoplasmic reticulum]

8191. YDR246W_Survaliancecplx formation of misfoled protein_Yos9p_Hrd1p_Hrd3p
   8 Ubiquitin_for_Transfer [cytoplasm] + YDR246W_misf_G5 [endoplasmic reticulum] => 8 Ubiquitin [cytoplasm] + YDR246W_misf_G6 [cytoplasm]

8192. YDR246W_COPII_common_ERGLA_Sec12p_Sar1p_Sec23p_Sec24p_Erv29p COPII formation
   YDR246W_COP_coated [endoplasmic reticulum] => YDR246W_COP_coated [cytoplasm]

8193. YDR246W_COPII_common_ERGLA_Ypt1p_Uso1p_bug1p_Bet3p_Bet5p_Trs20p_Trs23p_Trs31p_Trs33p COPII fusion
   H2O [cytoplasm] + GTP [cytoplasm] + YDR246W_COP_coated [cytoplasm] => H+ [cytoplasm] + phosphate [cytoplasm] + GDP [cytoplasm] + YDR246W [Golgi]

8194. YDR292C Signal peptidase
   H2O [cytoplasm] + YDR292C_translocate_3 [cytoplasm] => YDR292C [endoplasmic reticulum] + YDR292C_sp [endoplasmic reticulum]

8195. YDR292C_export sp to cytosol
   YDR292C_sp [endoplasmic reticulum] => YDR292C_sp [cytoplasm]

8196. YDR292C_Survaliancecplx formation of misfoled protein_Yos9p_Hrd1p_Hrd3p
   8 Ubiquitin_for_Transfer [cytoplasm] + YDR292C_misf_G5 [endoplasmic reticulum] => 8 Ubiquitin [cytoplasm] + YDR292C_misf_G6 [cytoplasm]

8197. YDR292C_COPII_common_ERGLA_Sec12p_Sar1p_Sec23p_Sec24p_Erv29p COPII formation
   YDR292C_COP_coated [endoplasmic reticulum] => YDR292C_COP_coated [cytoplasm]

8198. YDR292C_COPII_common_ERGLA_Ypt1p_Uso1p_bug1p_Bet3p_Bet5p_Trs20p_Trs23p_Trs31p_Trs33p COPII fusion
   H2O [cytoplasm] + GTP [cytoplasm] + YDR292C_COP_coated [cytoplasm] => H+ [cytoplasm] + phosphate [cytoplasm] + GDP [cytoplasm] + YDR292C [Golgi]

8199. YDR292C mature GLER COPI formation Arf1p Gea1p Gea2p Rer1p Erd2p Cop1p Sec26p Sec27p Sec21p Ret2p Sec28p Ret3p
   2 H2O [cytoplasm] + 2 GTP [cytoplasm] + YDR292C_mature [Golgi] => 2 H+ [cytoplasm] + 2 phosphate [cytoplasm] + 2 GDP [cytoplasm] + YDR292C_mature_COPI_G1 [cytoplasm]

8200. YDR292C mature GLER COPI uncoating and fission Rer1p Ret2p Cop1p Sec27p Sec21p Bet1p
   YDR292C_mature_COPI_G1 [cytoplasm] => YDR292C_mature [endoplasmic reticulum]

8201. YDR292C_mature_GLER3_final demand
   YDR292C_mature [endoplasmic reticulum] => YDR292C_folding [endoplasmic reticulum membrane]

8202. YDR331W Signal peptidase
   H2O [cytoplasm] + YDR331W_translocate_3 [cytoplasm] => YDR331W [endoplasmic reticulum] + YDR331W_sp [endoplasmic reticulum]

8203. YDR331W_export sp to cytosol
   YDR331W_sp [endoplasmic reticulum] => YDR331W_sp [cytoplasm]

8204. YDR331W_DSB_GPI_removes the acyl chain from the inositol_Bst1p
   YDR331W_DSB_GPI_G1 [endoplasmic reticulum] => palmitate [endoplasmic reticulum membrane] + YDR331W_DSB_GPI_G2 [endoplasmic reticulum]

8205. YDR331W DSB GPI G6 M9 ERADM sec Sbh1p Sss1p Ssh1p Cdc48p Ubx2p Ufd1p Npl4p complex
   8 Ubiquitin_for_Transfer [cytoplasm] + YDR331W_DSB_GPI_G6_M9_misf_G5 [endoplasmic reticulum] => 8 Ubiquitin [cytoplasm] + YDR331W_DSB_GPI_G6_M9_misf_G6 [cytoplasm]

8206. YDR331W DSB GPI G6 M9 ERAD sec Dsk2p Rad23p Png1p Uba1p complex
   YDR331W_DSB_GPI_G6_M9_misf_G6 [cytoplasm] => 4 N-acetyl-alpha-D-glucosamine 1-phosphate [cytoplasm] + 14 D-mannose [endoplasmic reticulum] + YDR331W_misfolding [cytoplasm]

8207. YDR331W_DSB_GPI_G6_M8_COPII_GPI_ERGLB_Sec13p_Sec31p_Sec16p_Sed4p_Sec5p_Sec17p COPII formation
   YDR331W_DSB_GPI_G6_M8_GPI_G1_COP [endoplasmic reticulum] => YDR331W_DSB_GPI_G6_M8_GPI_G2_COP [cytoplasm]

8208. YDR331W_DSB_GPI_G6_M8_COPII_GPI_ERGLB_Ypt1p_Uso1p_bug1p_Bet3p_Bet5p_Trs20p_Trs23p_Trs31p_Trs33p COPII fusion
   H2O [cytoplasm] + GTP [cytoplasm] + YDR331W_DSB_GPI_G6_M8_GPI_G2_COP [cytoplasm] => H+ [cytoplasm] + phosphate [cytoplasm] + GDP [cytoplasm] + YDR331W_DSB_GPI_G6_M8 [Golgi]

8209. YDR331W DSB GPI G6 M8 GNG G4 mature GLER COPI formation Arf1p Gea1p Gea2p Rer1p Erd2p Cop1p Sec26p Sec27p Sec21p Ret2p Sec28p Ret3p
   2 H2O [cytoplasm] + 2 GTP [cytoplasm] + YDR331W_DSB_GPI_G6_M8_GNG_G4_mature [Golgi] => 2 H+ [cytoplasm] + 2 phosphate [cytoplasm] + 2 GDP [cytoplasm] + YDR331W_DSB_GPI_G6_M8_GNG_G4_mature_COPI_G1 [cytoplasm]

8210. YDR331W DSB GPI G6 M8 GNG G4 mature GLER COPI uncoating and fission Rer1p Ret2p Cop1p Sec27p Sec21p Bet1p
   YDR331W_DSB_GPI_G6_M8_GNG_G4_mature_COPI_G1 [cytoplasm] => YDR331W_mature [endoplasmic reticulum]

8211. YDR331W_DSB_GPI_G6_M8_GNG_G4_mature_GLER3_final demand
   YDR331W_mature [endoplasmic reticulum] => YDR331W_folding [endoplasmic reticulum membrane]

8212. YDR358W_Post_translation_PSTA_sec_BIP_NEFS_complex
   14 H2O [cytoplasm] + 14 ATP [cytoplasm] + YDR358W_translocate_3 [cytoplasm] => 14 H+ [cytoplasm] + 14 phosphate [cytoplasm] + 14 ADP [cytoplasm] + YDR358W [endoplasmic reticulum]

8213. YDR358W_Survaliancecplx formation of misfoled protein_Yos9p_Hrd1p_Hrd3p
   8 Ubiquitin_for_Transfer [cytoplasm] + YDR358W_misf_G5 [endoplasmic reticulum] => 8 Ubiquitin [cytoplasm] + YDR358W_misf_G6 [cytoplasm]

8214. YDR358W_COPII_common_ERGLA_Sec12p_Sar1p_Sec23p_Sec24p_Erv29p COPII formation
   YDR358W_COP_coated [endoplasmic reticulum] => YDR358W_COP_coated [cytoplasm]

8215. YDR358W_COPII_common_ERGLA_Ypt1p_Uso1p_bug1p_Bet3p_Bet5p_Trs20p_Trs23p_Trs31p_Trs33p COPII fusion
   H2O [cytoplasm] + GTP [cytoplasm] + YDR358W_COP_coated [cytoplasm] => H+ [cytoplasm] + phosphate [cytoplasm] + GDP [cytoplasm] + YDR358W [Golgi]

8216. YDR434W Signal peptidase
   H2O [cytoplasm] + YDR434W_translocate_3 [cytoplasm] => YDR434W [endoplasmic reticulum] + YDR434W_sp [endoplasmic reticulum]

8217. YDR434W_export sp to cytosol
   YDR434W_sp [endoplasmic reticulum] => YDR434W_sp [cytoplasm]

8218. YDR434W_GPI_removes the acyl chain from the inositol_Bst1p
   YDR434W_GPI_G1 [endoplasmic reticulum] => palmitate [endoplasmic reticulum membrane] + YDR434W_GPI_G2 [endoplasmic reticulum]

8219. YDR434W GPI G6 M9 ERADM sec Sbh1p Sss1p Ssh1p Cdc48p Ubx2p Ufd1p Npl4p complex
   8 Ubiquitin_for_Transfer [cytoplasm] + YDR434W_GPI_G6_M9_misf_G5 [endoplasmic reticulum] => 8 Ubiquitin [cytoplasm] + YDR434W_GPI_G6_M9_misf_G6 [cytoplasm]

8220. YDR434W GPI G6 M9 ERAD sec Dsk2p Rad23p Png1p Uba1p complex
   YDR434W_GPI_G6_M9_misf_G6 [cytoplasm] => 10 N-acetyl-alpha-D-glucosamine 1-phosphate [cytoplasm] + 35 D-mannose [endoplasmic reticulum] + YDR434W_misfolding [cytoplasm]

8221. YDR434W_GPI_G6_M8_COPII_GPI_ERGLB_Sec13p_Sec31p_Sec16p_Sed4p_Sec5p_Sec17p COPII formation
   YDR434W_GPI_G6_M8_GPI_G1_COP [endoplasmic reticulum] => YDR434W_GPI_G6_M8_GPI_G2_COP [cytoplasm]

8222. YDR434W_GPI_G6_M8_COPII_GPI_ERGLB_Ypt1p_Uso1p_bug1p_Bet3p_Bet5p_Trs20p_Trs23p_Trs31p_Trs33p COPII fusion
   H2O [cytoplasm] + GTP [cytoplasm] + YDR434W_GPI_G6_M8_GPI_G2_COP [cytoplasm] => H+ [cytoplasm] + phosphate [cytoplasm] + GDP [cytoplasm] + YDR434W_GPI_G6_M8 [Golgi]

8223. YDR434W GPI G6 M8 GNG G4 mature GLER COPI formation Arf1p Gea1p Gea2p Rer1p Erd2p Cop1p Sec26p Sec27p Sec21p Ret2p Sec28p Ret3p
   2 H2O [cytoplasm] + 2 GTP [cytoplasm] + YDR434W_GPI_G6_M8_GNG_G4_mature [Golgi] => 2 H+ [cytoplasm] + 2 phosphate [cytoplasm] + 2 GDP [cytoplasm] + YDR434W_GPI_G6_M8_GNG_G4_mature_COPI_G1 [cytoplasm]

8224. YDR434W GPI G6 M8 GNG G4 mature GLER COPI uncoating and fission Rer1p Ret2p Cop1p Sec27p Sec21p Bet1p
   YDR434W_GPI_G6_M8_GNG_G4_mature_COPI_G1 [cytoplasm] => YDR434W_mature [endoplasmic reticulum]

8225. YDR434W_GPI_G6_M8_GNG_G4_mature_GLER3_final demand
   YDR434W_mature [endoplasmic reticulum] => YDR434W_folding [endoplasmic reticulum membrane]

8226. YDR472W_Post_translation_PSTA_sec_BIP_NEFS_complex
   7 H2O [cytoplasm] + 7 ATP [cytoplasm] + YDR472W_translocate_3 [cytoplasm] => 7 H+ [cytoplasm] + 7 phosphate [cytoplasm] + 7 ADP [cytoplasm] + YDR472W [endoplasmic reticulum]

8227. YDR472W_Survaliancecplx formation of misfoled protein_Yos9p_Hrd1p_Hrd3p
   8 Ubiquitin_for_Transfer [cytoplasm] + YDR472W_misf_G5 [endoplasmic reticulum] => 8 Ubiquitin [cytoplasm] + YDR472W_misf_G6 [cytoplasm]

8228. YDR472W_COPII_common_ERGLA_Sec12p_Sar1p_Sec23p_Sec24p_Erv29p COPII formation
   YDR472W_COP_coated [endoplasmic reticulum] => YDR472W_COP_coated [cytoplasm]

8229. YDR472W_COPII_common_ERGLA_Ypt1p_Uso1p_bug1p_Bet3p_Bet5p_Trs20p_Trs23p_Trs31p_Trs33p COPII fusion
   H2O [cytoplasm] + GTP [cytoplasm] + YDR472W_COP_coated [cytoplasm] => H+ [cytoplasm] + phosphate [cytoplasm] + GDP [cytoplasm] + YDR472W [Golgi]

8230. YEL002C Signal peptidase
   H2O [cytoplasm] + YEL002C_translocate_3 [cytoplasm] => YEL002C [endoplasmic reticulum] + YEL002C_sp [endoplasmic reticulum]

8231. YEL002C_export sp to cytosol
   YEL002C_sp [endoplasmic reticulum] => YEL002C_sp [cytoplasm]

8232. YEL002C M9 ERADM sec Sbh1p Sss1p Ssh1p Cdc48p Ubx2p Ufd1p Npl4p complex
   8 Ubiquitin_for_Transfer [cytoplasm] + YEL002C_M9_misf_G5 [endoplasmic reticulum] => 8 Ubiquitin [cytoplasm] + YEL002C_M9_misf_G6 [cytoplasm]

8233. YEL002C M9 ERAD sec Dsk2p Rad23p Png1p Uba1p complex
   YEL002C_M9_misf_G6 [cytoplasm] => 4 N-acetyl-alpha-D-glucosamine 1-phosphate [cytoplasm] + 14 D-mannose [endoplasmic reticulum] + YEL002C_misfolding [cytoplasm]

8234. YEL002C_M8_COPII_common_ERGLA_Sec12p_Sar1p_Sec23p_Sec24p_Erv29p COPII formation
   YEL002C_M8_COP_coated [endoplasmic reticulum] => YEL002C_M8_COP_coated [cytoplasm]

8235. YEL002C_M8_COPII_common_ERGLA_Ypt1p_Uso1p_bug1p_Bet3p_Bet5p_Trs20p_Trs23p_Trs31p_Trs33p COPII fusion
   H2O [cytoplasm] + GTP [cytoplasm] + YEL002C_M8_COP_coated [cytoplasm] => H+ [cytoplasm] + phosphate [cytoplasm] + GDP [cytoplasm] + YEL002C_M8 [Golgi]

8236. YEL002C M8 GNG G4 mature GLER COPI formation Arf1p Gea1p Gea2p Rer1p Erd2p Cop1p Sec26p Sec27p Sec21p Ret2p Sec28p Ret3p
   2 H2O [cytoplasm] + 2 GTP [cytoplasm] + YEL002C_M8_GNG_G4_mature [Golgi] => 2 H+ [cytoplasm] + 2 phosphate [cytoplasm] + 2 GDP [cytoplasm] + YEL002C_M8_GNG_G4_mature_COPI_G1 [cytoplasm]

8237. YEL002C M8 GNG G4 mature GLER COPI uncoating and fission Rer1p Ret2p Cop1p Sec27p Sec21p Bet1p
   YEL002C_M8_GNG_G4_mature_COPI_G1 [cytoplasm] => YEL002C_mature [endoplasmic reticulum]

8238. YEL002C_M8_GNG_G4_mature_GLER3_final demand
   YEL002C_mature [endoplasmic reticulum] => YEL002C_folding [endoplasmic reticulum membrane]

8239. YEL036C Signal peptidase
   H2O [cytoplasm] + YEL036C_translocate_3 [cytoplasm] => YEL036C [endoplasmic reticulum] + YEL036C_sp [endoplasmic reticulum]

8240. YEL036C_export sp to cytosol
   YEL036C_sp [endoplasmic reticulum] => YEL036C_sp [cytoplasm]

8241. YEL036C_ERADM_sec_Sbh1p_Sss1p_Ssh1p_Cdc48p_Ubx2p_Ufd1p_Npl4p_complex
   8 Ubiquitin_for_Transfer [cytoplasm] + YEL036C_misf_G5 [endoplasmic reticulum] => 8 Ubiquitin [cytoplasm] + YEL036C_misf_G6 [cytoplasm]

8242. YEL036C_COPII_common_ERGLA_Sec12p_Sar1p_Sec23p_Sec24p_Erv29p COPII formation
   YEL036C_COP_coated [endoplasmic reticulum] => YEL036C_COP_coated [cytoplasm]

8243. YEL036C_COPII_common_ERGLA_Ypt1p_Uso1p_bug1p_Bet3p_Bet5p_Trs20p_Trs23p_Trs31p_Trs33p COPII fusion
   H2O [cytoplasm] + GTP [cytoplasm] + YEL036C_COP_coated [cytoplasm] => H+ [cytoplasm] + phosphate [cytoplasm] + GDP [cytoplasm] + YEL036C [Golgi]

8244. YEL036C mature GLER COPI formation Arf1p Gea1p Gea2p Rer1p Erd2p Cop1p Sec26p Sec27p Sec21p Ret2p Sec28p Ret3p
   2 H2O [cytoplasm] + 2 GTP [cytoplasm] + YEL036C_mature [Golgi] => 2 H+ [cytoplasm] + 2 phosphate [cytoplasm] + 2 GDP [cytoplasm] + YEL036C_mature_COPI_G1 [cytoplasm]

8245. YEL036C mature GLER COPI uncoating and fission Rer1p Ret2p Cop1p Sec27p Sec21p Bet1p
   YEL036C_mature_COPI_G1 [cytoplasm] => YEL036C_mature [endoplasmic reticulum]

8246. YEL036C_mature_GLER3_final demand
   YEL036C_mature [endoplasmic reticulum] => YEL036C_folding [endoplasmic reticulum membrane]

8247. YER001W Signal peptidase
   H2O [cytoplasm] + YER001W_translocate_3 [cytoplasm] => YER001W [endoplasmic reticulum] + YER001W_sp [endoplasmic reticulum]

8248. YER001W_export sp to cytosol
   YER001W_sp [endoplasmic reticulum] => YER001W_sp [cytoplasm]

8249. YER001W_M9_Survaliancecplx formation of misfoled protein_Yos9p_Hrd1p_Hrd3p
   8 Ubiquitin_for_Transfer [cytoplasm] + YER001W_M9_misf_G5 [endoplasmic reticulum] => 8 Ubiquitin [cytoplasm] + YER001W_M9_misf_G6 [cytoplasm]

8250. YER001W M9 ERAD sec Dsk2p Rad23p Png1p Uba1p complex
   YER001W_M9_misf_G6 [cytoplasm] => 8 N-acetyl-alpha-D-glucosamine 1-phosphate [cytoplasm] + 28 D-mannose [endoplasmic reticulum] + YER001W_misfolding [cytoplasm]

8251. YER001W_M8_COPII_common_ERGLA_Sec12p_Sar1p_Sec23p_Sec24p_Erv29p COPII formation
   YER001W_M8_COP_coated [endoplasmic reticulum] => YER001W_M8_COP_coated [cytoplasm]

8252. YER001W_M8_COPII_common_ERGLA_Ypt1p_Uso1p_bug1p_Bet3p_Bet5p_Trs20p_Trs23p_Trs31p_Trs33p COPII fusion
   H2O [cytoplasm] + GTP [cytoplasm] + YER001W_M8_COP_coated [cytoplasm] => H+ [cytoplasm] + phosphate [cytoplasm] + GDP [cytoplasm] + YER001W_M8 [Golgi]

8253. YER001W M8 GNG G4 mature transportFromGolgiToOthercompartment
   YER001W_M8_GNG_G4_mature [Golgi] => YER001W_folding [Golgi membrane]

8254. YER019C_A_Post_translation_PSTA_sec_BIP_NEFS_complex
   2 H2O [cytoplasm] + 2 ATP [cytoplasm] + YER019C_A_translocate_3 [cytoplasm] => 2 H+ [cytoplasm] + 2 phosphate [cytoplasm] + 2 ADP [cytoplasm] + YER019C_A [endoplasmic reticulum]

8255. YER019C_A_ERADM_sec_Sbh1p_Sss1p_Ssh1p_Cdc48p_Ubx2p_Ufd1p_Npl4p_complex
   8 Ubiquitin_for_Transfer [cytoplasm] + YER019C_A_misf_G5 [endoplasmic reticulum] => 8 Ubiquitin [cytoplasm] + YER019C_A_misf_G6 [cytoplasm]

8256. YER019C_A_COPII_common_ERGLA_Sec12p_Sar1p_Sec23p_Sec24p_Erv29p COPII formation
   YER019C_A_COP_coated [endoplasmic reticulum] => YER019C_A_COP_coated [cytoplasm]

8257. YER019C_A_COPII_common_ERGLA_Ypt1p_Uso1p_bug1p_Bet3p_Bet5p_Trs20p_Trs23p_Trs31p_Trs33p COPII fusion
   H2O [cytoplasm] + GTP [cytoplasm] + YER019C_A_COP_coated [cytoplasm] => H+ [cytoplasm] + phosphate [cytoplasm] + GDP [cytoplasm] + YER019C_A [Golgi]

8258. YER019C A mature GLER COPI formation Arf1p Gea1p Gea2p Rer1p Erd2p Cop1p Sec26p Sec27p Sec21p Ret2p Sec28p Ret3p
   2 H2O [cytoplasm] + 2 GTP [cytoplasm] + YER019C_A_mature [Golgi] => 2 H+ [cytoplasm] + 2 phosphate [cytoplasm] + 2 GDP [cytoplasm] + YER019C_A_mature_COPI_G1 [cytoplasm]

8259. YER019C A mature GLER COPI uncoating and fission Rer1p Ret2p Cop1p Sec27p Sec21p Bet1p
   YER019C_A_mature_COPI_G1 [cytoplasm] => YER019C_A_mature [endoplasmic reticulum]

8260. YER019C_A_mature_GLER3_final demand
   YER019C_A_mature [endoplasmic reticulum] => YER019C_A_folding [endoplasmic reticulum membrane]

8261. YER083C_Post_translation_PSTA_sec_BIP_NEFS_complex
   7 H2O [cytoplasm] + 7 ATP [cytoplasm] + YER083C_translocate_3 [cytoplasm] => 7 H+ [cytoplasm] + 7 phosphate [cytoplasm] + 7 ADP [cytoplasm] + YER083C [endoplasmic reticulum]

8262. YER083C M9 ERADM sec Sbh1p Sss1p Ssh1p Cdc48p Ubx2p Ufd1p Npl4p complex
   8 Ubiquitin_for_Transfer [cytoplasm] + YER083C_M9_misf_G5 [endoplasmic reticulum] => 8 Ubiquitin [cytoplasm] + YER083C_M9_misf_G6 [cytoplasm]

8263. YER083C M9 ERAD sec Dsk2p Rad23p Png1p Uba1p complex
   YER083C_M9_misf_G6 [cytoplasm] => 4 N-acetyl-alpha-D-glucosamine 1-phosphate [cytoplasm] + 14 D-mannose [endoplasmic reticulum] + YER083C_misfolding [cytoplasm]

8264. YER083C_M8_COPII_common_ERGLA_Sec12p_Sar1p_Sec23p_Sec24p_Erv29p COPII formation
   YER083C_M8_COP_coated [endoplasmic reticulum] => YER083C_M8_COP_coated [cytoplasm]

8265. YER083C_M8_COPII_common_ERGLA_Ypt1p_Uso1p_bug1p_Bet3p_Bet5p_Trs20p_Trs23p_Trs31p_Trs33p COPII fusion
   H2O [cytoplasm] + GTP [cytoplasm] + YER083C_M8_COP_coated [cytoplasm] => H+ [cytoplasm] + phosphate [cytoplasm] + GDP [cytoplasm] + YER083C_M8 [Golgi]

8266. YER083C M8 GNG G4 mature GLER COPI formation Arf1p Gea1p Gea2p Rer1p Erd2p Cop1p Sec26p Sec27p Sec21p Ret2p Sec28p Ret3p
   2 H2O [cytoplasm] + 2 GTP [cytoplasm] + YER083C_M8_GNG_G4_mature [Golgi] => 2 H+ [cytoplasm] + 2 phosphate [cytoplasm] + 2 GDP [cytoplasm] + YER083C_M8_GNG_G4_mature_COPI_G1 [cytoplasm]

8267. YER083C M8 GNG G4 mature GLER COPI uncoating and fission Rer1p Ret2p Cop1p Sec27p Sec21p Bet1p
   YER083C_M8_GNG_G4_mature_COPI_G1 [cytoplasm] => YER083C_mature [endoplasmic reticulum]

8268. YER083C_M8_GNG_G4_mature_GLER3_final demand
   YER083C_mature [endoplasmic reticulum] => YER083C_folding [endoplasmic reticulum membrane]

8269. YER087C_B_Post_translation_PSTA_sec_BIP_NEFS_complex
   2 H2O [cytoplasm] + 2 ATP [cytoplasm] + YER087C_B_translocate_3 [cytoplasm] => 2 H+ [cytoplasm] + 2 phosphate [cytoplasm] + 2 ADP [cytoplasm] + YER087C_B [endoplasmic reticulum]

8270. YER087C_B_ERADM_sec_Sbh1p_Sss1p_Ssh1p_Cdc48p_Ubx2p_Ufd1p_Npl4p_complex
   8 Ubiquitin_for_Transfer [cytoplasm] + YER087C_B_misf_G5 [endoplasmic reticulum] => 8 Ubiquitin [cytoplasm] + YER087C_B_misf_G6 [cytoplasm]

8271. YER087C_B_COPII_common_ERGLA_Sec12p_Sar1p_Sec23p_Sec24p_Erv29p COPII formation
   YER087C_B_COP_coated [endoplasmic reticulum] => YER087C_B_COP_coated [cytoplasm]

8272. YER087C_B_COPII_common_ERGLA_Ypt1p_Uso1p_bug1p_Bet3p_Bet5p_Trs20p_Trs23p_Trs31p_Trs33p COPII fusion
   H2O [cytoplasm] + GTP [cytoplasm] + YER087C_B_COP_coated [cytoplasm] => H+ [cytoplasm] + phosphate [cytoplasm] + GDP [cytoplasm] + YER087C_B [Golgi]

8273. YER087C B mature GLER COPI formation Arf1p Gea1p Gea2p Rer1p Erd2p Cop1p Sec26p Sec27p Sec21p Ret2p Sec28p Ret3p
   2 H2O [cytoplasm] + 2 GTP [cytoplasm] + YER087C_B_mature [Golgi] => 2 H+ [cytoplasm] + 2 phosphate [cytoplasm] + 2 GDP [cytoplasm] + YER087C_B_mature_COPI_G1 [cytoplasm]

8274. YER087C B mature GLER COPI uncoating and fission Rer1p Ret2p Cop1p Sec27p Sec21p Bet1p
   YER087C_B_mature_COPI_G1 [cytoplasm] => YER087C_B_mature [endoplasmic reticulum]

8275. YER087C_B_mature_GLER3_final demand
   YER087C_B_mature [endoplasmic reticulum] => YER087C_B_folding [endoplasmic reticulum membrane]

8276. YER100W_Post_translation_PSTA_sec_BIP_NEFS_complex
   6 H2O [cytoplasm] + 6 ATP [cytoplasm] + YER100W_translocate_3 [cytoplasm] => 6 H+ [cytoplasm] + 6 phosphate [cytoplasm] + 6 ADP [cytoplasm] + YER100W [endoplasmic reticulum]

8277. YER100W_ERADM_sec_Sbh1p_Sss1p_Ssh1p_Cdc48p_Ubx2p_Ufd1p_Npl4p_complex
   8 Ubiquitin_for_Transfer [cytoplasm] + YER100W_misf_G5 [endoplasmic reticulum] => 8 Ubiquitin [cytoplasm] + YER100W_misf_G6 [cytoplasm]

8278. YER100W_COPII_common_ERGLA_Sec12p_Sar1p_Sec23p_Sec24p_Erv29p COPII formation
   YER100W_COP_coated [endoplasmic reticulum] => YER100W_COP_coated [cytoplasm]

8279. YER100W_COPII_common_ERGLA_Ypt1p_Uso1p_bug1p_Bet3p_Bet5p_Trs20p_Trs23p_Trs31p_Trs33p COPII fusion
   H2O [cytoplasm] + GTP [cytoplasm] + YER100W_COP_coated [cytoplasm] => H+ [cytoplasm] + phosphate [cytoplasm] + GDP [cytoplasm] + YER100W [Golgi]

8280. YER100W mature GLER COPI formation Arf1p Gea1p Gea2p Rer1p Erd2p Cop1p Sec26p Sec27p Sec21p Ret2p Sec28p Ret3p
   2 H2O [cytoplasm] + 2 GTP [cytoplasm] + YER100W_mature [Golgi] => 2 H+ [cytoplasm] + 2 phosphate [cytoplasm] + 2 GDP [cytoplasm] + YER100W_mature_COPI_G1 [cytoplasm]

8281. YER100W mature GLER COPI uncoating and fission Rer1p Ret2p Cop1p Sec27p Sec21p Bet1p
   YER100W_mature_COPI_G1 [cytoplasm] => YER100W_mature [endoplasmic reticulum]

8282. YER100W_mature_GLER3_final demand
   YER100W_mature [endoplasmic reticulum] => YER100W_folding [endoplasmic reticulum membrane]

8283. YFL025C_Post_translation_PSTB_sec_Get1_Get2_complex
   YFL025C_translocate_2 [cytoplasm] => YFL025C [endoplasmic reticulum]

8284. YFL025C_GPI_removes the acyl chain from the inositol_Bst1p
   YFL025C_GPI_G1 [endoplasmic reticulum] => palmitate [endoplasmic reticulum membrane] + YFL025C_GPI_G2 [endoplasmic reticulum]

8285. YFL025C GPI G6 M9 ERADM sec Sbh1p Sss1p Ssh1p Cdc48p Ubx2p Ufd1p Npl4p complex
   8 Ubiquitin_for_Transfer [cytoplasm] + YFL025C_GPI_G6_M9_misf_G5 [endoplasmic reticulum] => 8 Ubiquitin [cytoplasm] + YFL025C_GPI_G6_M9_misf_G6 [cytoplasm]

8286. YFL025C GPI G6 M9 ERAD sec Dsk2p Rad23p Png1p Uba1p complex
   YFL025C_GPI_G6_M9_misf_G6 [cytoplasm] => 22 N-acetyl-alpha-D-glucosamine 1-phosphate [cytoplasm] + 77 D-mannose [endoplasmic reticulum] + YFL025C_misfolding [cytoplasm]

8287. YFL025C_GPI_G6_M8_COPII_GPI_ERGLB_Sec13p_Sec31p_Sec16p_Sed4p_Sec5p_Sec17p COPII formation
   YFL025C_GPI_G6_M8_GPI_G1_COP [endoplasmic reticulum] => YFL025C_GPI_G6_M8_GPI_G2_COP [cytoplasm]

8288. YFL025C_GPI_G6_M8_COPII_GPI_ERGLB_Ypt1p_Uso1p_bug1p_Bet3p_Bet5p_Trs20p_Trs23p_Trs31p_Trs33p COPII fusion
   H2O [cytoplasm] + GTP [cytoplasm] + YFL025C_GPI_G6_M8_GPI_G2_COP [cytoplasm] => H+ [cytoplasm] + phosphate [cytoplasm] + GDP [cytoplasm] + YFL025C_GPI_G6_M8 [Golgi]

8289. YFL025C GPI G6 M8 GNG G4 mature GLER COPI formation Arf1p Gea1p Gea2p Rer1p Erd2p Cop1p Sec26p Sec27p Sec21p Ret2p Sec28p Ret3p
   2 H2O [cytoplasm] + 2 GTP [cytoplasm] + YFL025C_GPI_G6_M8_GNG_G4_mature [Golgi] => 2 H+ [cytoplasm] + 2 phosphate [cytoplasm] + 2 GDP [cytoplasm] + YFL025C_GPI_G6_M8_GNG_G4_mature_COPI_G1 [cytoplasm]

8290. YFL025C GPI G6 M8 GNG G4 mature GLER COPI uncoating and fission Rer1p Ret2p Cop1p Sec27p Sec21p Bet1p
   YFL025C_GPI_G6_M8_GNG_G4_mature_COPI_G1 [cytoplasm] => YFL025C_mature [endoplasmic reticulum]

8291. YFL025C_GPI_G6_M8_GNG_G4_mature_GLER3_final demand
   YFL025C_mature [endoplasmic reticulum] => YFL025C_folding [endoplasmic reticulum membrane]

8292. YFL038C_Post_translation_PSTA_sec_BIP_NEFS_complex
   5 H2O [cytoplasm] + 5 ATP [cytoplasm] + YFL038C_translocate_3 [cytoplasm] => 5 H+ [cytoplasm] + 5 phosphate [cytoplasm] + 5 ADP [cytoplasm] + YFL038C [endoplasmic reticulum]

8293. YFL038C_Survaliancecplx formation of misfoled protein_Yos9p_Hrd1p_Hrd3p
   8 Ubiquitin_for_Transfer [cytoplasm] + YFL038C_misf_G5 [endoplasmic reticulum] => 8 Ubiquitin [cytoplasm] + YFL038C_misf_G6 [cytoplasm]

8294. YFL038C_COPII_common_ERGLA_Sec12p_Sar1p_Sec23p_Sec24p_Erv29p COPII formation
   YFL038C_COP_coated [endoplasmic reticulum] => YFL038C_COP_coated [cytoplasm]

8295. YFL038C_COPII_common_ERGLA_Ypt1p_Uso1p_bug1p_Bet3p_Bet5p_Trs20p_Trs23p_Trs31p_Trs33p COPII fusion
   H2O [cytoplasm] + GTP [cytoplasm] + YFL038C_COP_coated [cytoplasm] => H+ [cytoplasm] + phosphate [cytoplasm] + GDP [cytoplasm] + YFL038C [Golgi]

8296. YFL038C mature transportFromGolgiToOthercompartment
   YFL038C_mature [Golgi] => YFL038C_folding [Golgi membrane]

8297. YFR051C_Post_translation_PSTA_sec_BIP_NEFS_complex
   14 H2O [cytoplasm] + 14 ATP [cytoplasm] + YFR051C_translocate_3 [cytoplasm] => 14 H+ [cytoplasm] + 14 phosphate [cytoplasm] + 14 ADP [cytoplasm] + YFR051C [endoplasmic reticulum]

8298. YFR051C_Survaliancecplx formation of misfoled protein_Yos9p_Hrd1p_Hrd3p
   8 Ubiquitin_for_Transfer [cytoplasm] + YFR051C_misf_G5 [endoplasmic reticulum] => 8 Ubiquitin [cytoplasm] + YFR051C_misf_G6 [cytoplasm]

8299. YFR051C_COPII_common_ERGLA_Sec12p_Sar1p_Sec23p_Sec24p_Erv29p COPII formation
   YFR051C_COP_coated [endoplasmic reticulum] => YFR051C_COP_coated [cytoplasm]

8300. YFR051C_COPII_common_ERGLA_Ypt1p_Uso1p_bug1p_Bet3p_Bet5p_Trs20p_Trs23p_Trs31p_Trs33p COPII fusion
   H2O [cytoplasm] + GTP [cytoplasm] + YFR051C_COP_coated [cytoplasm] => H+ [cytoplasm] + phosphate [cytoplasm] + GDP [cytoplasm] + YFR051C [Golgi]

8301. YGL020C Signal peptidase
   H2O [cytoplasm] + YGL020C_translocate_3 [cytoplasm] => YGL020C [endoplasmic reticulum] + YGL020C_sp [endoplasmic reticulum]

8302. YGL020C_export sp to cytosol
   YGL020C_sp [endoplasmic reticulum] => YGL020C_sp [cytoplasm]

8303. YGL020C_ERADM_sec_Sbh1p_Sss1p_Ssh1p_Cdc48p_Ubx2p_Ufd1p_Npl4p_complex
   8 Ubiquitin_for_Transfer [cytoplasm] + YGL020C_misf_G5 [endoplasmic reticulum] => 8 Ubiquitin [cytoplasm] + YGL020C_misf_G6 [cytoplasm]

8304. YGL020C_COPII_common_ERGLA_Sec12p_Sar1p_Sec23p_Sec24p_Erv29p COPII formation
   YGL020C_COP_coated [endoplasmic reticulum] => YGL020C_COP_coated [cytoplasm]

8305. YGL020C_COPII_common_ERGLA_Ypt1p_Uso1p_bug1p_Bet3p_Bet5p_Trs20p_Trs23p_Trs31p_Trs33p COPII fusion
   H2O [cytoplasm] + GTP [cytoplasm] + YGL020C_COP_coated [cytoplasm] => H+ [cytoplasm] + phosphate [cytoplasm] + GDP [cytoplasm] + YGL020C [Golgi]

Subsystem: Transport